Organism: Bos taurus
Category: Metabolic
Propagated by homology from PW034598

Reactions and transport
1. NADH + Dihydroxyacetone phosphate + Hydrogen Ion => NAD + Glycerol 3-phosphate; catalyst: Glycerol-3-phosphate dehydrogenase [NAD(+)], cytoplasmic (GPD1)
2. Eicosanoyl-CoA + Glycerol 3-phosphate => Coenzyme A + LPA(20:0/0:0); catalyst: Dihydroxyacetone phosphate acyltransferase (GNPAT)
3. Transport: LPA(20:0/0:0) [Mitochondrial Outer Membrane] => LPA(20:0/0:0) [Endoplasmic Reticulum Membrane]
4. LPA(20:0/0:0) + Palmityl-CoA => Coenzyme A + PA(20:0/16:0); catalyst: 1-acyl-sn-glycerol-3-phosphate acyltransferase alpha (AGPAT1)
5. Water + PA(20:0/16:0) => DG(20:0/16:0/0:0) + Phosphate; catalyst: Lipin 1 (LPIN1)
6. DG(20:0/16:0/0:0) + Anteisoheneicosanoyl-CoA => Coenzyme A + TG(20:0/16:0/a-21:0); catalyst: Diacylglycerol O-acyltransferase 1 (DGAT1)

Linked pathways
Glycolysis via Dihydroxyacetone phosphate

Proteins
Glycerol-3-phosphate dehydrogenase [NAD(+)], cytoplasmic (GPD1, Q5EA88); Dihydroxyacetone phosphate acyltransferase (GNPAT, A4IF87); Lipin 1 (LPIN1, E1BPE8); Diacylglycerol O-acyltransferase 1 (DGAT1, Q8MK44); 1-acyl-sn-glycerol-3-phosphate acyltransferase alpha (AGPAT1, Q95JH2)

Metabolites
Anteisoheneicosanoyl-CoA; Coenzyme A; DG(20:0/16:0/0:0); Dihydroxyacetone phosphate; Eicosanoyl-CoA; Glycerol 3-phosphate; Hydrogen Ion; LPA(20:0/0:0); NAD; NADH; PA(20:0/16:0); Palmityl-CoA; Phosphate; TG(20:0/16:0/a-21:0); Water

Summary
A triglyceride (TG, triacylglycerol, TAG, or triacylglyceride) is an ester derived from glycerol and three fatty acids. Triglycerides are the main constituents of body fat in humans and other animals, as well as vegetable fat. They are also present in the blood to enable the bidirectional transference of adipose fat and blood glucose from the liver, and are a major component of human skin oils (Wikipedia). De novo biosynthesis of triglycerides is also known as the phosphatidic acid pathway, and it is mainly associated with the liver and adipose tissue. All membrane-localized enzymes are coloured dark green in the image. First, dihydroxyacetone phosphate (or glycerone phosphate) from glycolysis is used by the cytosolic enzyme glycerol-3-phosphate dehydrogenase [NAD(+)] to synthesize sn-glycerol 3-phosphate. Second, the mitochondrial outer membrane enzyme glycerol-3-phosphate acyltransferase esterifies an acyl-group to the sn-1 position of sn-glycerol 3-phosphate to form 1-acyl-sn-glycerol 3-phosphate (lysophosphatidic acid or LPA). The next three steps are localized to the endoplasmic reticulum membrane. The enzyme 1-acyl-sn-glycerol-3-phosphate acyltransferase converts LPA into phosphatidic acid (1,2-diacyl-sn-glycerol 3-phosphate) by esterifying an acyl-group to the sn-2 position of the glycerol backbone. Next, magnesium-dependent phosphatidate phosphatase catalyzes the conversion of phosphatidic acid into diacylglycerol. Last, the enzyme diacylglycerol O-acyltransferase synthesizes triacylglycerol from diacylglycerol and a fatty acyl-CoA.

References
PMID 8944226

Pathway: De Novo Triacylglycerol Biosynthesis TG(20:0/16:0/a-21:0) (SMP0109156, PW110199)